Organism: Bos taurus
Category: Metabolic
Propagated by homology from PW042864

## Summary
A triglyceride (TG, triacylglycerol, TAG, or triacylglyceride) is an ester derived from glycerol and three fatty acids. Triglycerides are the main constituents of body fat in humans and other animals, as well as vegetable fat. They are also present in the blood to enable the bidirectional transference of adipose fat and blood glucose from the liver, and are a major component of human skin oils. (Wikipedia) De novo biosynthesis of triglycerides is also known as the phosphatidic acid pathway, and it is mainly associated with the liver and adipose tissue. All membrane-localized enzymes are coloured dark green in the image. First, dihydroxyacetone phosphate (or glycerone phosphate) from glycolysis is used by the cytosolic enzyme glycerol-3-phosphate dehydrogenase [NAD(+)] to synthesize sn-glycerol 3-phosphate. Second, the mitochondrial outer membrane enzyme glycerol-3-phosphate acyltransferase esterifies an acyl-group to the sn-1 position of sn-glycerol 3-phosphate to form 1-acyl-sn-glycerol 3-phosphate (lysophosphatidic acid or LPA). The next three steps are localized to the endoplasmic reticulum membrane. The enzyme 1-acyl-sn-glycerol-3-phosphate acyltransferase converts LPA into phosphatidic acid (1,2-diacyl-sn-glycerol 3-phosphate) by esterifying an acyl-group to the sn-2 position of the glycerol backbone. Next, magnesium-dependent phosphatidate phosphatase catalyzes the conversion of phosphatidic acid into diacylglycerol. Last, the enzyme diacylglycerol O-acyltransferase synthesizes triacylglycerol from diacylglycerol and a fatty acyl-CoA.

## Proteins
Glycerol-3-phosphate dehydrogenase [NAD(+)], cytoplasmic (GPD1, Q5EA88)

## Metabolites
Anteisotridecanoyl-CoA; Coenzyme A; DG(i-22:0/a-13:0/0:0); Dihydroxyacetone phosphate; Glycerol 3-phosphate; Hydrogen Ion; Isodocosanoyl-CoA; LysoPA(i-22:0/0:0); NAD; NADH; PA(i-22:0/a-13:0); Pentadecanoyl-CoA; Phosphate; TG(i-22:0/a-13:0/15:0); Water

## Reactions among these elements
1. Dihydroxyacetone phosphate + NADH => Glycerol 3-phosphate + NAD; enzyme: Glycerol-3-phosphate dehydrogenase [NAD(+)], cytoplasmic (GPD1)
2. Isodocosanoyl-CoA + Glycerol 3-phosphate => Coenzyme A + LysoPA(i-22:0/0:0); enzyme: Glycerol-3-phosphate acyltransferase (GNPAT)
3. LysoPA(i-22:0/0:0) + Anteisotridecanoyl-CoA => Coenzyme A + PA(i-22:0/a-13:0); enzyme: 1-Acyl-sn-glycerol-3-phosphate acyltransferase (AGPAT1)
4. PA(i-22:0/a-13:0) + Water => DG(i-22:0/a-13:0/0:0) + Phosphate; enzyme: Phosphatidate phosphatase
5. DG(i-22:0/a-13:0/0:0) + Pentadecanoyl-CoA => TG(i-22:0/a-13:0/15:0) + Coenzyme A; enzyme: Diacylglycerol O-acyltransferase

Pathway: De Novo Triacylglycerol Biosynthesis TG(i-22:0/a-13:0/15:0) (PW166984)